Cardiolipin Biosynthesis CL(i-12:0/i-22:0/18:2(9Z,11Z)/a-13:0)[rac] (SMP0490194)

Organism: Homo sapiens
Category: Metabolite Pathway / Metabolic

Description:
Cardiolipin (CL) is an important component of the inner mitochondrial membrane where it constitutes about 20% of the total lipid composition. It is essential for the optimal function of numerous enzymes that are involved in mitochondrial energy metabolism (Wikipedia). Cardiolipin biosynthesis occurs mainly in the mitochondria, but there also exists an alternative synthesis route for CDP-diacylglycerol that takes place in the endoplasmic reticulum. This second route may supplement this pathway. All membrane-localized enzymes are coloured dark green in the image. First, dihydroxyacetone phosphate (or glycerone phosphate) from glycolysis is used by the cytosolic enzyme glycerol-3-phosphate dehydrogenase [NAD(+)] to synthesize sn-glycerol 3-phosphate. Second, the mitochondrial outer membrane enzyme glycerol-3-phosphate acyltransferase esterifies an acyl-group to the sn-1 position of sn-glycerol 3-phosphate to form 1-acyl-sn-glycerol 3-phosphate (lysophosphatidic acid or LPA). Third, the enzyme 1-acyl-sn-glycerol-3-phosphate acyltransferase converts LPA into phosphatidic acid (PA or 1,2-diacyl-sn-glycerol 3-phosphate) by esterifying an acyl-group to the sn-2 position of the glycerol backbone. PA is then transferred to the inner mitochondrial membrane to continue cardiolipin synthesis. Fourth, magnesium-dependent phosphatidate cytidylyltransferase catalyzes the conversion of PA into CDP-diacylglycerol. Fifth, CDP-diacylglycerol--glycerol-3-phosphate 3-phosphatidyltransferase synthesizes phosphatidylglycerophosphate (PGP). Sixth, phosphatidylglycerophosphatase and protein-tyrosine phosphatase dephosphorylates PGP to form phosphatidylglycerol (PG). Last, cardiolipin synthase catalyzes the synthesis of cardiolipin by transferring a phosphatidyl group from a second CDP-diacylglycerol to PG. It requires a divalent metal cation cofactor.

Reactions among these elements:
1. Dihydroxyacetone phosphate + NADH => Glycerol 3-phosphate + NAD; catalyst: Glycerol-3-phosphate dehydrogenase [NAD(+)], cytoplasmic (GPD1)
2. Isododecanoyl-CoA + Glycerol 3-phosphate => Coenzyme A + LysoPA(i-12:0/0:0); catalyst: Glycerol-3-phosphate acyltransferase (GPAM)
3. LysoPA(i-12:0/0:0) + Isodocosanoyl-CoA => PA(i-12:0/i-22:0) + Coenzyme A; catalyst: 1-Acyl-sn-glycerol-3-phosphate acyltransferase epsilon (AGPAT5)
4. Cytidine triphosphate + PA(i-12:0/i-22:0) => Pyrophosphate + CDP-DG(i-12:0/i-22:0); catalyst: Phosphatidate cytidylyltransferase 2 (CDS2)
5. CDP-DG(i-12:0/i-22:0) + Glycerol 3-phosphate => PGP(i-12:0/i-22:0) + Cytidine monophosphate; catalyst: CDP-diacylglycerol--glycerol-3-phosphate 3-phosphatidyltransferase, mitochondrial (PGS1)

Proteins:
Glycerol-3-phosphate dehydrogenase [NAD(+)], cytoplasmic (GPD1, P21695); 1-Acyl-sn-glycerol-3-phosphate acyltransferase epsilon (AGPAT5, Q9NUQ2); Phosphatidate cytidylyltransferase 2 (CDS2, O95674); CDP-diacylglycerol--glycerol-3-phosphate 3-phosphatidyltransferase, mitochondrial (PGS1, Q32NB8); Phosphatidylglycerophosphatase and protein-tyrosine phosphatase 1 (PTPMT1, Q8WUK0); Cardiolipin synthase (CRLS1, Q9UJA2); Glycerol-3-phosphate acyltransferase

Genes in the diagram:
GPAM

Metabolites:
CDP-DG(18:2(9Z,11Z)/a-13:0); CDP-DG(i-12:0/i-22:0); Coenzyme A; Cytidine monophosphate; Cytidine triphosphate; Dihydroxyacetone phosphate; Glycerol 3-phosphate; Hydrogen Ion; Isodocosanoyl-CoA; Isododecanoyl-CoA; LysoPA(i-12:0/0:0); NAD; NADH; PA(i-12:0/i-22:0); PG(16:0/16:0); PGP(i-12:0/i-22:0); Phosphate; Pyrophosphate; Water

References:
PMID 16678169, PMID 21173190, PMID 22409430, PMID 16460752, PMID 18238778, PMID 24549054, PMID 7772607, PMID 14702039, PMID 17974005